# Chlorocyclohexane and chlorobenzene degradation - Pseudomonas sp. HS6
KEGG pathway pshs00361
Organism: Pseudomonas sp. HS6 (Prokaryotes > Bacteria > other Gammaproteobacteria > Pseudomonas)
Projected from a reference pathway through KEGG orthologs, so not all of it need apply to this organism.
Class: Metabolism > Xenobiotics biodegradation and metabolism

Reactions:
Chloroacetic acid => Glycolate. Chloroacetic acid + H2O <=> Glycolate + Hydrochloric acid (R05287, EC 3.8.1.3). Catalysed by haloacetate dehalogenase: JJN09_18350.
4-Chlorocatechol => 3-Chloro-cis,cis-muconate. 4-Chlorocatechol + Oxygen <=> 3-Chloro-cis,cis-muconate (R04258, EC 1.13.11.1). Catalysed by catechol 1,2-dioxygenase: catA (JJN09_12625).
3-Chloro-cis,cis-muconate => Protoanemonin. 3-Chloro-cis,cis-muconate <=> Protoanemonin + Hydrochloric acid + CO2 (R05390, EC 5.5.1.1). Catalysed by muconate cycloisomerase: JJN09_12615.
Tetrachlorocatechol => Tetrachloro-cis,cis-muconate. Tetrachlorocatechol + Oxygen <=> Tetrachloro-cis,cis-muconate (R09134, EC 1.13.11.1). Catalysed by catechol 1,2-dioxygenase: catA.
